Starch and sucrose metabolism in Saccharomyces cerevisiae S288C
Subsystem of The Consensus Genome-Scale Metabolic Model of Yeast (hongzhonglu/digital_cell_course), a genome-scale metabolic model of Saccharomyces cerevisiae S288C. It holds 9 reactions and 22 genes.

1. 1,3-beta-glucan synthase (r_0005), EC 2.4.1.34
   UDP-D-glucose [cytoplasm] -> (1->3)-beta-D-glucan [cell envelope] + H+ [cytoplasm] + UDP [cytoplasm]
   Genes: (RHO1 [YPR165W] and FKS1 [YLR342W]) or (RHO1 [YPR165W] and GSC2 [YGR032W]) or (RHO1 [YPR165W] and FKS3 [YMR306W])
   Evidence: PMID 7649185
   Note: MetaNetX ID curated (PR #220)

2. 1,6-beta-glucan synthase (r_0006)
   UDP-D-glucose [cytoplasm] -> (1->6)-beta-D-glucan [cell envelope] + H+ [cytoplasm] + UDP [cytoplasm]
   Genes: SKN1 [YGR143W] or KRE6 [YPR159W]
   Evidence: PMID 8321211

3. alpha,alpha-trehalase (r_0193), EC 3.2.1.28
   H2O + trehalose -> 2 D-glucose  (vacuole)
   Genes: ATH1 [YPR026W] or NTH2 [YBR001C]

4. alpha,alpha-trehalose-phosphate synthase (UDP-forming) (r_0195), EC 2.4.1.15, 3.1.3.12
   D-glucose 6-phosphate + UDP-D-glucose -> alpha,alpha-trehalose 6-phosphate + H+ + UDP  (cytoplasm)
   Genes: (TPS1 [YBR126C] and TPS2 [YDR074W] and TSL1 [YML100W]) or (TPS1 [YBR126C] and TPS2 [YDR074W] and TPS3 [YMR261C])
   Evidence: PMID 21623372
   Note: MetaNetX ID curated (PR #220)

5. trehalose-phosphatase (r_1051), EC 2.4.1.15, 3.1.3.12
   alpha,alpha-trehalose 6-phosphate + H2O -> phosphate + trehalose  (cytoplasm)
   Genes: (TPS1 [YBR126C] and TPS2 [YDR074W] and TSL1 [YML100W]) or (TPS1 [YBR126C] and TPS2 [YDR074W] and TPS3 [YMR261C])
   Evidence: PMID 21623372

6. exo-1,3-beta-glucan glucohydrase (r_0370), EC 3.2.1.58, 3.2.1.6
   (1->3)-beta-D-glucan + H2O -> D-glucose  (extracellular)
   Genes: EXG2 [YDR261C] or BGL2 [YGR282C] or EXG1 [YLR300W] or DSE4 [YNR067C] or SPR1 [YOR190W]
   Evidence: PMID 8458852

7. glycogen (starch) synthase (r_0510), EC 2.4.1.11, 2.4.1.186
   UDP-D-glucose -> glycogen + H+ + UDP  (cytoplasm)
   Genes: (GSY1 [YFR015C] and GLG2 [YJL137C]) or (GSY1 [YFR015C] and GLG1 [YKR058W]) or (GLG2 [YJL137C] and GSY2 [YLR258W]) or (GLG1 [YKR058W] and GSY2 [YLR258W])
   Evidence: PMID 8900126
   Note: MetaNetX ID curated (PR #220) | model.S(610,399) curated (PR #222)

8. sucrose hydrolyzing enzyme (r_1024), EC 3.2.1.26
   H2O + sucrose -> D-fructose + D-glucose  (extracellular)
   Genes: SUC2 [YIL162W]

9. alpha-glucosidase (r_4378), EC 3.2.1.20
   H2O + 6-O-alpha-D-glucopyranosyl-D-fructofuranose -> D-fructose + D-glucose  (cytoplasm)
   Note: added after the Biolog update (PR #149); sabiork:11700;6-O-alpha-D-glucopyranosyl-D-fructofuranose_C Source